One subsystem of AGORA2 Staphylococcus aureus subsp aureus 21331, a genome-scale metabolic model of Staphylococcus aureus subsp aureus 21331, version 2.01: 6 reactions and 7 genes.

1. N-acetylglutamate synthase, EC 2.3.1.1
   Acetyl-CoA + L-glutamate -> N-acetyl-L-glutamate(2-) + Coenzyme A + proton  (cytosol)
   Genes: 904766.3.1565_19_1.peg or 904766.3.1565_19_1.peg

2. Acetylornithine deacetylase, reversible, EC 3.5.1.14, 3.5.1.16
   N(2)-acetyl-L-ornithine + Water <-> Acetate + Ornithine  (cytosol)
   Genes: 904766.3.1563_15.peg or 904766.3.1779_16.peg

3. ornithine carbamoyltransferase, EC 2.1.3.3
   Carbamoyl phosphate + Ornithine <-> L-citrulline + proton + hydrogenphosphate  (cytosol)
   Genes: 904766.3.1002_21.peg or 904766.3.338_21.peg

4. N-acetyl-g-glutamyl-phosphate reductase, EC 1.2.1.38
   2-acetamido-5-oxopentanoate + Nicotinamide adenine dinucleotide phosphate + hydrogenphosphate <-> N-acetyl-L-gamma-glutamyl phosphate(3-) + proton + Nicotinamide adenine dinucleotide phosphate - reduced  (cytosol)
   Genes: 904766.3.1566_5.peg

5. Arginase, EC 3.5.3.1
   L-arginine + Water -> Ornithine + Urea  (cytosol)
   Genes: SA21331_RS04750

6. Spermidine Synthase, EC 2.5.1.16
   S-Adenosylmethioninamine + Putrescine -> 5-Methylthioadenosine + proton + Spermidine  (cytosol)

Subsystem: Urea cycle